A KEGG organism pathway
Organism: Dactylosporangium vinaceum NRRL B-16297 (Prokaryotes > Bacteria > Actinomycetota > Dactylosporangium) (part 1 of 2)
Projected from a reference pathway through KEGG orthologs, so not all of it need apply to this organism.

[Reaction sequence 1]
Step 1: L-Glutamate => L-Glutamyl-tRNA(Glu). tRNA(Glu) + L-Glutamate + ATP <=> L-Glutamyl-tRNA(Glu) + Diphosphate + AMP (R05578, EC 6.1.1.17). Catalysed by glutamyl-tRNA synthetase: Dvina_21830.
Step 2: L-Glutamyl-tRNA(Glu) => (S)-4-Amino-5-oxopentanoate. L-Glutamyl-tRNA(Glu) + NADPH + H+ <=> (S)-4-Amino-5-oxopentanoate + tRNA(Glu) + NADP+ (R04109, EC 1.2.1.70). Catalysed by glutamyl-tRNA reductase: Dvina_03775.
Step 3: (S)-4-Amino-5-oxopentanoate => 5-Aminolevulinate. 5-Aminolevulinate <=> (S)-4-Amino-5-oxopentanoate (R02272, EC 5.4.3.8). Catalysed by glutamate-1-semialdehyde 2,1-aminomutase: hemL (Dvina_00680), Dvina_05440, Dvina_39090, Dvina_44050.
Step 4: 5-Aminolevulinate => Porphobilinogen. 2 5-Aminolevulinate <=> Porphobilinogen + 2 H2O (R00036, EC 4.2.1.24). Catalysed by porphobilinogen synthase: hemB (Dvina_03790).
Step 5: Porphobilinogen => Hydroxymethylbilane. 4 Porphobilinogen + H2O <=> Hydroxymethylbilane + 4 Ammonia (R00084, EC 2.5.1.61). Catalysed by hydroxymethylbilane synthase: hemC (Dvina_03780).
Step 6: Hydroxymethylbilane => Uroporphyrinogen III. Hydroxymethylbilane <=> Uroporphyrinogen III + H2O (R03165, EC 4.2.1.75). Catalysed by uroporphyrinogen-III synthase: Dvina_49625; uroporphyrinogen III methyltransferase / synthase: Dvina_03785.
Step 7: Uroporphyrinogen III => Coproporphyrinogen III. Uroporphyrinogen III <=> Coproporphyrinogen III + 4 CO2 (R03197, EC 4.1.1.37). Catalysed by uroporphyrinogen decarboxylase: hemE (Dvina_09380).
Step 8: Coproporphyrinogen III => Protoporphyrinogen IX. Coproporphyrinogen III + 2 S-Adenosyl-L-methionine <=> Protoporphyrinogen IX + 2 CO2 + 2 L-Methionine + 2 5'-Deoxyadenosine (R06895, EC 1.3.98.3). Catalysed by oxygen-independent coproporphyrinogen III oxidase: Dvina_42545.
Step 9: Protoporphyrinogen IX => Protoporphyrin. Protoporphyrinogen IX + 3 Oxygen <=> Protoporphyrin + 3 Hydrogen peroxide (R03222, EC 1.3.3.4). Catalysed by protoporphyrinogen/coproporphyrinogen III oxidase: hemG (Dvina_09395).
Step 10: Protoporphyrin => Heme. Protoporphyrin + Fe2+ <=> Heme + 2 H+ (R00310, EC 4.98.1.1). Catalysed by protoporphyrin/coproporphyrin ferrochelatase: Dvina_10555.

[Reaction sequence 2]
Step 1: L-Glutamyl-tRNA(Glu) => (S)-4-Amino-5-oxopentanoate. Reaction R04109 (Dvina_03775), as in step 2 of reaction sequence 1.
Step 2: (S)-4-Amino-5-oxopentanoate => 5-Aminolevulinate. Reaction R02272 (hemL, Dvina_05440, Dvina_39090, Dvina_44050), as in step 3 of reaction sequence 1.
Step 3: 5-Aminolevulinate => Porphobilinogen. Reaction R00036 (hemB), as in step 4 of reaction sequence 1.
Step 4: Porphobilinogen => Hydroxymethylbilane. Reaction R00084 (hemC), as in step 5 of reaction sequence 1.
Step 5: Hydroxymethylbilane => Uroporphyrinogen III. Reaction R03165 (Dvina_49625, Dvina_03785), as in step 6 of reaction sequence 1.
Step 6: Uroporphyrinogen III => Coproporphyrinogen III. Reaction R03197 (hemE), as in step 7 of reaction sequence 1.
Step 7: Coproporphyrinogen III => Coproporphyrin III. Coproporphyrinogen III + 3 Oxygen <=> Coproporphyrin III + 3 Hydrogen peroxide (R04178, EC 1.3.3.15). Catalysed by protoporphyrinogen/coproporphyrinogen III oxidase: hemG.
Step 8: Coproporphyrin III => Fe-coproporphyrin III. Fe-coproporphyrin III + 2 H+ <=> Coproporphyrin III + Fe2+ (R11329, EC 4.99.1.9). Catalysed by protoporphyrin/coproporphyrin ferrochelatase: Dvina_10555.
Step 9: Fe-coproporphyrin III => Heme. Fe-coproporphyrin III + 2 Hydrogen peroxide <=> Heme + 2 CO2 + 4 H2O (R11522, EC 1.3.98.5). Catalysed by hydrogen peroxide-dependent heme synthase: Dvina_09400.

[Reaction sequence 3]
Step 1: L-Glutamyl-tRNA(Glu) => (S)-4-Amino-5-oxopentanoate. Reaction R04109 (Dvina_03775), as in step 2 of reaction sequence 1.
Step 2: (S)-4-Amino-5-oxopentanoate => 5-Aminolevulinate. Reaction R02272 (hemL, Dvina_05440, Dvina_39090, Dvina_44050), as in step 3 of reaction sequence 1.
Step 3: 5-Aminolevulinate => Porphobilinogen. Reaction R00036 (hemB), as in step 4 of reaction sequence 1.
Step 4: Porphobilinogen => Hydroxymethylbilane. Reaction R00084 (hemC), as in step 5 of reaction sequence 1.
Step 5: Hydroxymethylbilane => Uroporphyrinogen III. Reaction R03165 (Dvina_49625, Dvina_03785), as in step 6 of reaction sequence 1.
Step 6: Uroporphyrinogen III => Precorrin 2. 2 S-Adenosyl-L-methionine + Uroporphyrinogen III <=> 2 S-Adenosyl-L-homocysteine + Precorrin 2 (R03194, EC 2.1.1.107). Catalysed by uroporphyrin-III C-methyltransferase / precorrin-2 dehydrogenase / sirohydrochlorin ferrochelatase: cobA (Dvina_46700); uroporphyrinogen III methyltransferase / synthase: Dvina_03785.
Step 7: Precorrin 2 => Sirohydrochlorin. Precorrin 2 + NAD+ <=> Sirohydrochlorin + NADH + H+ (R03947, EC 1.3.1.76). Catalysed by uroporphyrin-III C-methyltransferase / precorrin-2 dehydrogenase / sirohydrochlorin ferrochelatase: cobA.
Step 8: Sirohydrochlorin => Siroheme. Siroheme + 2 H+ <=> Fe2+ + Sirohydrochlorin (R02864, EC 4.99.1.4). Catalysed by uroporphyrin-III C-methyltransferase / precorrin-2 dehydrogenase / sirohydrochlorin ferrochelatase: cobA.

[Reaction sequence 4]
Step 1: Chorismate => 3-[(1-Carboxyvinyl)oxy]benzoate. Chorismate <=> 3-[(1-Carboxyvinyl)oxy]benzoate + H2O (R10666, EC 4.2.1.151). Catalysed by chorismate dehydratase: Dvina_00820, Dvina_31245.
Step 2: 3-[(1-Carboxyvinyl)oxy]benzoate => 6-Amino-6-deoxyfutalosine. S-Adenosyl-L-methionine + 3-[(1-Carboxyvinyl)oxy]benzoate + H2O <=> 6-Amino-6-deoxyfutalosine + L-Methionine + HCO3- (R10667, EC 2.5.1.120). Catalysed by aminodeoxyfutalosine synthase: mqnE (Dvina_00765), mqnE (Dvina_31160).
Step 3: 6-Amino-6-deoxyfutalosine => Futalosine. 6-Amino-6-deoxyfutalosine + H2O <=> Futalosine + Ammonia (R10695, EC 3.5.4.40). Catalysed by aminodeoxyfutalosine deaminase: Dvina_36360.
Step 4: Futalosine => Dehypoxanthine futalosine. Futalosine + H2O <=> Dehypoxanthine futalosine + Hypoxanthine (R08587, EC 3.2.2.26). Catalysed by futalosine hydrolase: Dvina_31125, Dvina_50640.
Step 5: Dehypoxanthine futalosine => Cyclic dehypoxanthine futalosine. Dehypoxanthine futalosine + S-Adenosyl-L-methionine <=> Cyclic dehypoxanthine futalosine + 5'-Deoxyadenosine + L-Methionine (R08588, EC 1.21.98.1). Catalysed by cyclic dehypoxanthinyl futalosine synthase: mqnC (Dvina_00870), mqnC (Dvina_31250).
Step 6: Cyclic dehypoxanthine futalosine => 1,4-Dihydroxy-6-naphthoate. Cyclic dehypoxanthine futalosine <=> 1,4-Dihydroxy-6-naphthoate + Glycerone (R08589, EC 4.1.99.29). Catalysed by 5,8-dihydroxy-2-naphthoate synthase: Dvina_31170, Dvina_50635.

[Reaction sequence 5]
Step 1: UMP <=> UDP. ATP + UMP <=> ADP + UDP (R00158, EC 2.7.4.22). Catalysed by uridylate kinase: Dvina_08420.
Step 2: UDP <=> UTP. ATP + UDP <=> ADP + UTP (R00156, EC 2.7.4.6). Catalysed by nucleoside-diphosphate kinase: Dvina_50015.
Step 3: UTP => CTP. ATP + UTP + Ammonia <=> ADP + Orthophosphate + CTP (R00571, EC 6.3.4.2). Catalysed by CTP synthase: Dvina_41525. Alternatively: ATP + UTP + L-Glutamine + H2O <=> ADP + Orthophosphate + CTP + L-Glutamate (R00573, EC 6.3.4.2). Catalysed by CTP synthase: Dvina_41525.
Step 4: CTP <=> CDP. ATP + CDP <=> ADP + CTP (R00570, EC 2.7.4.6). Catalysed by nucleoside-diphosphate kinase: Dvina_50015.

[Reaction sequence 6]
Step 1: L-Aspartate => Iminoaspartate. L-Aspartate + Oxygen <=> Iminoaspartate + Hydrogen peroxide (R00481, EC 1.4.3.16). Catalysed by L-aspartate oxidase: Dvina_01165.
Step 2: Iminoaspartate => Quinolinate. Quinolinate + 2 H2O + Orthophosphate <=> Iminoaspartate + Glycerone phosphate (R04292, EC 2.5.1.72). Catalysed by quinolinate synthase: nadA (Dvina_44825).
Step 3: Quinolinate => Nicotinate D-ribonucleotide. Nicotinate D-ribonucleotide + Diphosphate + CO2 <=> Quinolinate + 5-Phospho-alpha-D-ribose 1-diphosphate (R03348, EC 2.4.2.19). Catalysed by nicotinate-nucleotide pyrophosphorylase (carboxylating): nadC (Dvina_01170).
Step 4: Nicotinate D-ribonucleotide => Deamino-NAD+. ATP + Nicotinate D-ribonucleotide <=> Diphosphate + Deamino-NAD+ (R03005, EC 2.7.7.18). Catalysed by nicotinate-nucleotide adenylyltransferase: Dvina_47645.
Step 5: Deamino-NAD+ => NAD+. ATP + Deamino-NAD+ + L-Glutamine + H2O <=> AMP + Diphosphate + NAD+ + L-Glutamate (R00257, EC 6.3.5.1). Catalysed by NAD+ synthase (glutamine-hydrolysing): Dvina_43525.

[Reaction sequence 7]
Step 1: L-Valine <=> 3-Methyl-2-oxobutanoic acid. L-Valine + 2-Oxoglutarate <=> 3-Methyl-2-oxobutanoic acid + L-Glutamate (R01214, EC 2.6.1.42). Catalysed by branched-chain amino acid aminotransferase: Dvina_07935, Dvina_46435, Dvina_50490.
Step 2: 3-Methyl-2-oxobutanoic acid => 2-Dehydropantoate. 5,10-Methylenetetrahydrofolate + 3-Methyl-2-oxobutanoic acid + H2O <=> Tetrahydrofolate + 2-Dehydropantoate (R01226, EC 2.1.2.11). Catalysed by 3-methyl-2-oxobutanoate hydroxymethyltransferase: panB (Dvina_44935).
Step 3: 2-Dehydropantoate => (R)-Pantoate. (R)-Pantoate + NADP+ <=> 2-Dehydropantoate + NADPH + H+ (R02472, EC 1.1.1.169). Catalysed by 2-dehydropantoate 2-reductase: Dvina_18460, Dvina_37040.
Step 4: New starting compound: L-Aspartate => beta-Alanine. L-Aspartate <=> beta-Alanine + CO2 (R00489, EC 4.1.1.11). Catalysed by aspartate 1-decarboxylase: Dvina_01150.
Step 5: (R)-Pantoate + beta-Alanine => Pantothenate. ATP + (R)-Pantoate + beta-Alanine <=> AMP + Diphosphate + Pantothenate (R02473, EC 6.3.2.1). Catalysed by pantoate--beta-alanine ligase: Dvina_01145.

[Reaction sequence 8]
Step 1: Pantothenate => D-4'-Phosphopantothenate. ATP + Pantothenate <=> ADP + D-4'-Phosphopantothenate (R03018, EC 2.7.1.33). Catalysed by type III pantothenate kinase: Dvina_01180.
Step 2: D-4'-Phosphopantothenate => (R)-4'-Phosphopantothenoyl-L-cysteine. CTP + D-4'-Phosphopantothenate + L-Cysteine <=> CMP + Diphosphate + (R)-4'-Phosphopantothenoyl-L-cysteine (R04231, EC 6.3.2.5). Catalysed by phosphopantothenoylcysteine decarboxylase / phosphopantothenate---cysteine ligase: coaBC (Dvina_42050).
Step 3: (R)-4'-Phosphopantothenoyl-L-cysteine => Pantetheine 4'-phosphate. (R)-4'-Phosphopantothenoyl-L-cysteine <=> Pantetheine 4'-phosphate + CO2 (R03269, EC 4.1.1.36). Catalysed by phosphopantothenoylcysteine decarboxylase / phosphopantothenate---cysteine ligase: coaBC.
Step 4: Pantetheine 4'-phosphate => Dephospho-CoA. ATP + Pantetheine 4'-phosphate <=> Diphosphate + Dephospho-CoA (R03035, EC 2.7.7.3). Catalysed by pantetheine-phosphate adenylyltransferase: coaD (Dvina_08175).
Step 5: Dephospho-CoA => CoA. ATP + Dephospho-CoA <=> ADP + CoA (R00130, EC 2.7.1.24). Catalysed by dephospho-CoA kinase: Dvina_42585.

[Reaction sequence 9]
Step 1: Pimeloyl-[acyl-carrier protein] => 8-Amino-7-oxononanoate. Pimeloyl-[acyl-carrier protein] + L-Alanine <=> 8-Amino-7-oxononanoate + Acyl-carrier protein + CO2 (R10124, EC 2.3.1.47). Catalysed by 8-amino-7-oxononanoate synthase: Dvina_06385, Dvina_33925, Dvina_43840.
Step 2: New starting compound: Pimeloyl-CoA => 8-Amino-7-oxononanoate. Pimeloyl-CoA + L-Alanine <=> 8-Amino-7-oxononanoate + CoA + CO2 (R03210, EC 2.3.1.47). Catalysed by 8-amino-7-oxononanoate synthase: Dvina_06385, Dvina_33925, Dvina_43840.
Step 3: 8-Amino-7-oxononanoate => 7,8-Diaminononanoate. S-Adenosyl-L-methionine + 8-Amino-7-oxononanoate <=> S-Adenosyl-4-methylthio-2-oxobutanoate + 7,8-Diaminononanoate (R03231, EC 2.6.1.62). Catalysed by adenosylmethionine---8-amino-7-oxononanoate aminotransferase: Dvina_52525.
Step 4: 7,8-Diaminononanoate => Dethiobiotin. ATP + 7,8-Diaminononanoate + CO2 <=> ADP + Orthophosphate + Dethiobiotin (R03182, EC 6.3.3.3). Catalysed by dethiobiotin synthetase: bioD (Dvina_43835).
Step 5: Dethiobiotin => Biotin. Dethiobiotin + Sulfur donor + 2 S-Adenosyl-L-methionine + 2 e- + 2 H+ <=> Biotin + 2 L-Methionine + 2 5'-Deoxyadenosine (R01078, EC 2.8.1.6). Catalysed by biotin synthase: bioB (Dvina_43845).

[Reaction sequence 10]
Step 1: IMP => N6-(1,2-Dicarboxyethyl)-AMP. GTP + IMP + L-Aspartate <=> GDP + Orthophosphate + N6-(1,2-Dicarboxyethyl)-AMP (R01135, EC 6.3.4.4). Catalysed by adenylosuccinate synthase: Dvina_13145, Dvina_53400.
Step 2: N6-(1,2-Dicarboxyethyl)-AMP => AMP. N6-(1,2-Dicarboxyethyl)-AMP <=> Fumarate + AMP (R01083, EC 4.3.2.2). Catalysed by adenylosuccinate lyase: Dvina_52340.
Step 3: AMP => ADP. ATP + AMP <=> 2 ADP (R00127, EC 2.7.4.3). Catalysed by adenylate kinase: Dvina_27160, Dvina_28155, Dvina_49715.
Step 4: ADP => ATP. ATP + NDP <=> ADP + Nucleoside triphosphate (R00331, EC 2.7.4.6). Catalysed by nucleoside-diphosphate kinase: Dvina_50015.

[Reaction sequence 11]
Step 1: Octanoyl-[acp] => [Lipoyl-carrier protein E2]-N6-octanoyl-L-lysine. Octanoyl-[acp] + Lipoyl-carrier protein E2 <=> [Lipoyl-carrier protein E2]-N6-octanoyl-L-lysine + Acyl-carrier protein (R12427, EC 2.3.1.181). Catalysed by lipoyl(octanoyl) transferase: lipB (Dvina_32840), lipB (Dvina_44905).
Step 2: [Lipoyl-carrier protein E2]-N6-octanoyl-L-lysine => Enzyme N6-(dihydrolipoyl)lysine. [Lipoyl-carrier protein E2]-N6-octanoyl-L-lysine + [Fe-S] cluster scaffold protein carrying a [4Fe-4S]2+ cluster + 2 S-Adenosyl-L-methionine + 2 Reduced [2Fe-2S] ferredoxin + 8 H+ <=> Enzyme N6-(dihydrolipoyl)lysine + [Fe-S] cluster scaffold protein + 2 Hydrogen sulfide + 4 Fe2+ + 2 L-Methionine + 2 5'-Deoxyadenosine + 2 Oxidized [2Fe-2S] ferredoxin (R12423, EC 2.8.1.8). Catalysed by lipoyl synthase: lipA (Dvina_44915).
Step 3: From the substrate of step 1: Octanoyl-[acp] => [Glycine cleavage system H]-N6-octanoyl-L-lysine. Octanoyl-[acp] + Glycine cleavage system H <=> [Glycine cleavage system H]-N6-octanoyl-L-lysine + Acyl-carrier protein (R12428, EC 2.3.1.181). Catalysed by lipoyl(octanoyl) transferase: lipB.
Step 4: [Glycine cleavage system H]-N6-octanoyl-L-lysine => Dihydrolipoylprotein. [Glycine cleavage system H]-N6-octanoyl-L-lysine + [Fe-S] cluster scaffold protein carrying a [4Fe-4S]2+ cluster + 2 S-Adenosyl-L-methionine + 2 Reduced [2Fe-2S] ferredoxin + 8 H+ <=> Dihydrolipoylprotein + [Fe-S] cluster scaffold protein + 2 Hydrogen sulfide + 4 Fe2+ + 2 L-Methionine + 2 5'-Deoxyadenosine + 2 Oxidized [2Fe-2S] ferredoxin (R12424, EC 2.8.1.8). Catalysed by lipoyl synthase: lipA.

[Reaction sequence 12]
Step 1: Uroporphyrinogen III => Precorrin 2. Reaction R03194 (cobA, Dvina_03785), as in step 6 of reaction sequence 3.
Step 2: Precorrin 2 => Precorrin 3A. S-Adenosyl-L-methionine + Precorrin 2 <=> S-Adenosyl-L-homocysteine + Precorrin 3A + H+ (R03948, EC 2.1.1.130). Catalysed by precorrin-2 C20-methyltransferase / precorrin-3B C17-methyltransferase: Dvina_13490.
Step 3: Precorrin 3A => Precorrin 3B. Precorrin 3A + Oxygen + NADH + H+ <=> Precorrin 3B + NAD+ + H2O (R05217, EC 1.14.13.83). Catalysed by precorrin-3B synthase: Dvina_13500.
Step 4: Precorrin 3B => Precorrin 4. S-Adenosyl-L-methionine + Precorrin 3B <=> S-Adenosyl-L-homocysteine + Precorrin 4 (R05180, EC 2.1.1.131). Catalysed by precorrin-2 C20-methyltransferase / precorrin-3B C17-methyltransferase: Dvina_13490.
Step 5: Precorrin 4 => Precorrin 5. S-Adenosyl-L-methionine + Precorrin 4 <=> S-Adenosyl-L-homocysteine + Precorrin 5 (R05181, EC 2.1.1.133). Catalysed by precorrin-4/cobalt-precorrin-4 C11-methyltransferase: cobM (Dvina_13400).
Step 6: Precorrin 5 => Precorrin 6X. Precorrin 6X + Acetate + S-Adenosyl-L-homocysteine <=> Precorrin 5 + S-Adenosyl-L-methionine + H2O (R05219, EC 2.1.1.152). Catalysed by precorrin-6A synthase: Dvina_46370.
Step 7: Precorrin 6X => Precorrin 6Y. Precorrin 6Y + NADP+ <=> Precorrin 6X + NADPH + H+ (R05150, EC 1.3.1.54). Catalysed by precorrin-6A/cobalt-precorrin-6A reductase: Dvina_13450.
Step 8: Precorrin 6Y => Precorrin 8X. 2 S-Adenosyl-L-methionine + Precorrin 6Y <=> 2 S-Adenosyl-L-homocysteine + Precorrin 8X + CO2 (R05149, EC 2.1.1.132). Catalysed by precorrin-6B C5,15-methyltransferase / cobalt-precorrin-6B C5,C15-methyltransferase: cbiE (Dvina_13395).
Step 9: Precorrin 8X <=> Hydrogenobyrinate (R05177, EC 5.4.99.61). Catalysed by precorrin-8X/cobalt-precorrin-8 methylmutase: Dvina_13495.
Step 10: Hydrogenobyrinate => Hydrogenobyrinate a,c diamide. Hydrogenobyrinate + 2 L-Glutamine + 2 ATP + 2 H2O <=> Hydrogenobyrinate a,c diamide + 2 Orthophosphate + 2 L-Glutamate + 2 ADP (R05224, EC 6.3.5.9). Catalysed by cobyrinic acid a,c-diamide synthase: Dvina_13390.
Step 11: Hydrogenobyrinate a,c diamide => Cob(II)yrinate a,c diamide. Hydrogenobyrinate a,c diamide + Cobalt ion + ATP + H2O <=> Cob(II)yrinate a,c diamide + Orthophosphate + ADP + H+ (R05227, EC 6.6.1.2). Catalysed by cobaltochelatase CobN: cobN (Dvina_13505).

[Reaction sequence 13 (genes listed for only part of it)]
Step 1: GTP => 2,5-Diamino-6-(5-phospho-D-ribosylamino)pyrimidin-4(3H)-one. GTP + 4 H2O <=> Formate + 2,5-Diamino-6-(5-phospho-D-ribosylamino)pyrimidin-4(3H)-one + 2 Orthophosphate (R00425, EC 3.5.4.25). Catalysed by GTP cyclohydrolase II: Dvina_41370; 3,4-dihydroxy 2-butanone 4-phosphate synthase / GTP cyclohydrolase II: Dvina_41980.
Step 2: 2,5-Diamino-6-(5-phospho-D-ribosylamino)pyrimidin-4(3H)-one => 5-Amino-6-(5'-phosphoribosylamino)uracil. 2,5-Diamino-6-(5-phospho-D-ribosylamino)pyrimidin-4(3H)-one + H2O <=> 5-Amino-6-(5'-phosphoribosylamino)uracil + Ammonia (R03459, EC 3.5.4.26). Catalysed by diaminohydroxyphosphoribosylaminopyrimidine deaminase / 5-amino-6-(5-phosphoribosylamino)uracil reductase: ribD (Dvina_41990).
Step 3: 5-Amino-6-(5'-phosphoribosylamino)uracil => 5-Amino-6-(5'-phospho-D-ribitylamino)uracil. 5-Amino-6-(5'-phospho-D-ribitylamino)uracil + NADP+ <=> 5-Amino-6-(5'-phosphoribosylamino)uracil + NADPH + H+ (R03458, EC 1.1.1.193). Catalysed by diaminohydroxyphosphoribosylaminopyrimidine deaminase / 5-amino-6-(5-phosphoribosylamino)uracil reductase: ribD.
Step 4: 5-Amino-6-(5'-phospho-D-ribitylamino)uracil => 5-Amino-6-(1-D-ribitylamino)uracil. Reaction R07280. No gene is listed for this step.
Step 5: New starting compound: D-Ribulose 5-phosphate => L-3,4-Dihydroxybutan-2-one 4-phosphate. D-Ribulose 5-phosphate <=> L-3,4-Dihydroxybutan-2-one 4-phosphate + Formate (R07281, EC 4.1.99.12). Catalysed by 3,4-dihydroxy 2-butanone 4-phosphate synthase / GTP cyclohydrolase II: Dvina_41980.
Step 6: 5-Amino-6-(1-D-ribitylamino)uracil + L-3,4-Dihydroxybutan-2-one 4-phosphate => 6,7-Dimethyl-8-(D-ribityl)lumazine. 5-Amino-6-(1-D-ribitylamino)uracil + L-3,4-Dihydroxybutan-2-one 4-phosphate <=> 6,7-Dimethyl-8-(D-ribityl)lumazine + 2 H2O + Orthophosphate (R04457, EC 2.5.1.78). Catalysed by 6,7-dimethyl-8-ribityllumazine synthase: Dvina_41975.
Step 7: 6,7-Dimethyl-8-(D-ribityl)lumazine => Riboflavin. 2 6,7-Dimethyl-8-(D-ribityl)lumazine <=> Riboflavin + 5-Amino-6-(1-D-ribitylamino)uracil (R00066, EC 2.5.1.9). Catalysed by riboflavin synthase: Dvina_41985.
Step 8: Riboflavin => FMN. ATP + Riboflavin <=> ADP + FMN (R00549, EC 2.7.1.26). Catalysed by riboflavin kinase / FMN adenylyltransferase: Dvina_08655.
Step 9: FMN => FAD. ATP + FMN <=> Diphosphate + FAD (R00161, EC 2.7.7.2). Catalysed by riboflavin kinase / FMN adenylyltransferase: Dvina_08655.

[Reaction sequence 14]
Step 1: L-Glutamine => Carbamoyl phosphate. 2 ATP + L-Glutamine + HCO3- + H2O <=> 2 ADP + Orthophosphate + L-Glutamate + Carbamoyl phosphate (R00575, EC 6.3.5.5). Catalysed by carbamoyl-phosphate synthase large subunit: carB (Dvina_42075); carbamoyl-phosphate synthase small subunit: carA (Dvina_42080).
Step 2: Carbamoyl phosphate => N-Carbamoyl-L-aspartate. Carbamoyl phosphate + L-Aspartate <=> Orthophosphate + N-Carbamoyl-L-aspartate (R01397, EC 2.1.3.2). Catalysed by aspartate carbamoyltransferase catalytic subunit: Dvina_42090.
Step 3: N-Carbamoyl-L-aspartate => (S)-Dihydroorotate. (S)-Dihydroorotate + H2O <=> N-Carbamoyl-L-aspartate (R01993, EC 3.5.2.3). Catalysed by dihydroorotase: Dvina_42085.
Step 4: (S)-Dihydroorotate => Orotate. (S)-Dihydroorotate + Quinone <=> Orotate + Hydroquinone (R01868, EC 1.3.5.2). Catalysed by dihydroorotate dehydrogenase: Dvina_42070.
Step 5: Orotate + 5-Phospho-alpha-D-ribose 1-diphosphate => Orotidine 5'-phosphate. Orotidine 5'-phosphate + Diphosphate <=> Orotate + 5-Phospho-alpha-D-ribose 1-diphosphate (R01870, EC 2.4.2.10). Catalysed by orotate phosphoribosyltransferase: Dvina_53485.
Step 6: Orotidine 5'-phosphate => UMP. Orotidine 5'-phosphate <=> UMP + CO2 (R00965, EC 4.1.1.23). Catalysed by orotidine-5'-phosphate decarboxylase: pyrF (Dvina_42065).

[Reaction sequence 15 (genes listed for only part of it)]
Step 1: Cob(II)yrinate a,c diamide => Adenosyl cobyrinate a,c diamide. 2 ATP + 2 Cob(II)yrinate a,c diamide + [Reduced NADPH---hemoprotein reductase] <=> 2 Triphosphate + 2 Adenosyl cobyrinate a,c diamide + [Oxidized NADPH---hemoprotein reductase] (R12184, EC 2.5.1.17). Catalysed by cob(I)alamin adenosyltransferase: Dvina_07385; cob(I)alamin adenosyltransferase: cobO (Dvina_13385).
Step 2: Adenosyl cobyrinate a,c diamide => Adenosyl cobyrinate hexaamide. Adenosyl cobyrinate a,c diamide + 4 L-Glutamine + 4 ATP + 4 H2O <=> Adenosyl cobyrinate hexaamide + 4 L-Glutamate + 4 Orthophosphate + 4 ADP (R05225, EC 6.3.5.10). Catalysed by adenosylcobyric acid synthase: Dvina_06880.
Step 3: Adenosyl cobyrinate hexaamide => Adenosyl cobinamide. ATP + Adenosyl cobyrinate hexaamide + (R)-1-Aminopropan-2-ol <=> ADP + Orthophosphate + Adenosyl cobinamide (R07302, EC 6.3.1.10). Catalysed by adenosylcobinamide-phosphate synthase: Dvina_06875.
Step 4: Adenosyl cobinamide => Adenosyl cobinamide phosphate. Reaction R05221 or R06558. No gene is listed for this step.
  Alternative to steps 3-4: Adenosyl cobyrinate hexaamide => Adenosyl cobinamide phosphate. Adenosyl cobyrinate hexaamide + D-1-Aminopropan-2-ol O-phosphate + ATP <=> Adenosyl cobinamide phosphate + ADP + Orthophosphate (R06529, EC 6.3.1.10). Catalysed by adenosylcobinamide-phosphate synthase: Dvina_06875.
Step 5: Adenosyl cobinamide phosphate => Adenosine-GDP-cobinamide. Reaction R05222. No gene is listed for this step.
Step 6: New starting compound: Dimethylbenzimidazole => N1-(5-Phospho-alpha-D-ribosyl)-5,6-dimethylbenzimidazole. Reaction R04148. No gene is listed for this step.
Step 7: N1-(5-Phospho-alpha-D-ribosyl)-5,6-dimethylbenzimidazole => alpha-Ribazole. N1-(5-Phospho-alpha-D-ribosyl)-5,6-dimethylbenzimidazole + H2O <=> alpha-Ribazole + Orthophosphate (R04594, EC 3.1.3.73). Catalysed by ribonuclease H / adenosylcobalamin/alpha-ribazole phosphatase: Dvina_45150.
Step 8: Adenosine-GDP-cobinamide + alpha-Ribazole => Cobamide coenzyme. Cobamide coenzyme + GMP <=> Adenosine-GDP-cobinamide + alpha-Ribazole (R05223, EC 2.7.8.26). Catalysed by adenosylcobinamide-GDP ribazoletransferase: cobS (Dvina_44865).

This pathway is Biosynthesis of cofactors - Dactylosporangium vinaceum NRRL B-16297.
KEGG pathway dvc01240
Class: Pathway map
